Arginine and proline metabolism in Staphylococcus aureus subsp aureus 21282
Subsystem of AGORA2 Staphylococcus aureus subsp aureus 21282, a genome-scale metabolic model of Staphylococcus aureus subsp aureus 21282, version 2.01. It holds 24 reactions and 26 genes.

1. 5-deoxyadenosine nuclosidase
   5-Deoxyadenosine + H2O => 5-deoxyribose + Adenine  (cytosol)

2. acetylornithine transaminase, EC 2.6.1.11
   N(2)-acetyl-L-ornithine + 2-Oxoglutarate <=> 2-acetamido-5-oxopentanoate + L-glutamate  (cytosol)
   Genes: 904753.3.2092_7.peg
   MetaNetX MNXR30610

3. ornithine transacetylase, EC 2.3.1.35
   N(2)-acetyl-L-ornithine + L-glutamate <=> N-acetyl-L-glutamate(2-) + Ornithine  (cytosol)
   Genes: 904753.3.1653_17.peg
   MetaNetX MNXR32051

4. acetylglutamate kinase, EC 2.7.2.8
   N-acetyl-L-glutamate(2-) + ATP => N-acetyl-L-gamma-glutamyl phosphate(3-) + ADP  (cytosol)
   Genes: 904753.3.2091_19_1.peg
   MetaNetX MNXR382

5. ornithine transaminase, EC 2.6.1.13
   2-Oxoglutarate + Ornithine => L-Glutamate 5-semialdehyde + L-glutamate  (cytosol)
   Genes: SA21282_RS14715
   MetaNetX MNXR32050

6. Adenosylmethionine Decarboxylase, EC 4.1.1.50
   S-Adenosyl-L-methionine + H+ => S-Adenosylmethioninamine + CO2  (cytosol)
   Rhea 15984; KEGG R00178; MetaNetX MNXR95455

7. allophanate hydrolase, EC 3.5.1.54
   Allophanate + H2O + 3 H+ => 2 CO2 + 2 Ammonium  (cytosol)
   Genes: (SA21282_RS11200 or SA21282_RS16335) and (SA21282_RS16340 or SA21282_RS11205)
   MetaNetX MNXR81667

8. amidase, EC 3.5.1.4
   4-Guanidinobutanamide + H2O => 4-Guanidinobutanoate + Ammonium  (cytosol)
   Genes: SA21282_RS12265
   MetaNetX MNXR81677

9. amidase, EC 3.5.1.4
   H2O + 2-Phenylacetamide => Ammonium + phenylacetate  (cytosol)
   Genes: SA21282_RS12265
   MetaNetX MNXR81678

10. amidase, EC 3.5.1.4
   Acetamide + H2O => Acetate + Ammonium  (cytosol)
   Genes: SA21282_RS12265
   MetaNetX MNXR81680

11. amidase, EC 3.5.1.4
   Acrylamide + H2O => acrylate + Ammonium  (cytosol)
   Genes: SA21282_RS12265
   MetaNetX MNXR81681

12. Arginine deiminase, EC 3.5.3.6
   L-arginine + H2O => L-citrulline + Ammonium  (cytosol)
   Genes: SA21282_RS09600
   MetaNetX MNXR81722

13. arginine decarboxylase, EC 4.1.1.19
   L-arginine + H+ => agmatinium(2+) + CO2  (cytosol)
   Genes: SA21282_RS13845
   MetaNetX MNXR778

14. agmatinase, EC 3.5.3.11
   agmatinium(2+) + H2O => Putrescine + Urea  (cytosol)
   MetaNetX MNXR558

15. urease, EC 3.5.1.5
   H2O + 2 H+ + Urea => CO2 + 2 Ammonium  (cytosol)
   Genes: (SA21282_RS07885 and SA21282_RS07890 and SA21282_RS07880) or (SA21282_RS07865 and SA21282_RS07860 and SA21282_RS07875 and SA21282_RS07870)
   MetaNetX MNXR84402

16. Carbamate kinase, EC 2.7.2.2
   ATP + CO2 + Ammonium <=> ADP + Carbamoyl phosphate + 2 H+  (cytosol)
   Genes: SA21282_RS16845 or SA21282_RS09615
   MetaNetX MNXR81878

17. L-Erythro-4-Hydroxyglutamate:2-Oxoglutarate Aminotransferase, EC 2.6.1.1
   2-Oxoglutarate + erythro-4-hydroxy-L-glutamate(1-) => 4-hydroxy-2-oxoglutarate(2-) + L-glutamate  (cytosol)
   Genes: SA21282_RS07455 or SA21282_RS03515
   MetaNetX MNXR33771

18. methylthioadenosine nucleosidase, EC 3.2.2.16
   5-Methylthioadenosine + H2O => 5-Methylthio-D-ribose + Adenine  (cytosol)
   Genes: SA21282_RS11250 and SA21282_RS11250
   MetaNetX MNXR3638

19. Nitric Oxide Synthase (Intermediate Forming), EC 1.14.13.39
   L-arginine + H+ + NADPH + O2 => H2O + NADP+ + N-(omega)-Hydroxyarginine  (cytosol)
   Genes: SA21282_RS05600
   MetaNetX MNXR102006

20. N-(omega)-Hydroxyarginine,NADPH:oxygen oxidoreductase (nitric-oxide-forming), EC 1.14.13.165
   NADPH + 2 N-(omega)-Hydroxyarginine + 2 O2 => 2 L-citrulline + 2 H2O + H+ + NADP+ + 2 Nitric oxide  (cytosol)
   Genes: SA21282_RS05600
   MetaNetX MNXR79457

21. L-ProlineNADP+ 5-oxidoreductase, EC 1.5.1.2
   NADP+ + L-proline <=> 1-Pyrroline-5-carboxylate + 2 H+ + NADPH  (cytosol)
   Genes: SA21282_RS11720
   MetaNetX MNXR7299

22. L-ProlineNAD+ 5-Oxidoreductase, EC 1.5.1.2, 1.5.99.8
   NAD+ + L-proline => 1-Pyrroline-5-carboxylate + 2 H+ + NADH  (cytosol)
   Genes: SA21282_RS11720
   Rhea 14108; KEGG R01248; MetaNetX MNXR102303

23. Proline Dehydrogenase, EC 1.5.-.-, 1.5.99.8
   FAD + L-proline => 1-Pyrroline-5-carboxylate + FADH2 + H+  (cytosol)
   Genes: SA21282_RS09945
   KEGG R10507; MetaNetX MNXR103187

24. Proline dehydrogenase (trans-4-Hydroxy-L-proline), EC 1.5.99.8
   trans-4-hydroxy-L-proline + FAD <=> L-1-Pyrroline-3-hydroxy-5-carboxylate + FADH2 + H+  (cytosol)
   Genes: SA21282_RS09945
   MetaNetX MNXR85051